A KEGG organism pathway
Organism: Sinorhizobium meliloti AK83 (Prokaryotes > Bacteria > Alphaproteobacteria > Sinorhizobium)
Derived from the reference map by orthology, which does not show that the pathway is active here.

Genes:
  Sinme_3495: endonuclease III [K10773; EC 3.2.2.-, 4.2.99.18]
  Sinme_2980: Uracil-DNA glycosylase [K03648; EC 3.2.2.27]
  Sinme_0636: A/G-specific adenine glycosylase [K03575; EC 3.2.2.31]
  Sinme_4320: 3-methyladenine DNA glycosylase [K03652; EC 3.2.2.21]
  Sinme_3696: Formamidopyrimidine-DNA glycosylase [K10563; EC 3.2.2.23, 4.2.99.18]
  Sinme_2691: HhH-GPD family protein [K01247; EC 3.2.2.21]
  Sinme_0492: DNA-3-methyladenine glycosylase I [K01246; EC 3.2.2.20]
  Sinme_0745: phage SPO1 DNA polymerase-related protein [K21929; EC 3.2.2.27]
  Sinme_4455: phage SPO1 DNA polymerase-related protein [K21929; EC 3.2.2.27]
  Sinme_1321: exodeoxyribonuclease III Xth [K01142; EC 3.1.11.2]
  Sinme_1552: exodeoxyribonuclease III Xth [K01142; EC 3.1.11.2]
  Sinme_3197: exodeoxyribonuclease III [K01142; EC 3.1.11.2]
  Sinme_4339: exodeoxyribonuclease III Xth [K01142; EC 3.1.11.2]
  Sinme_3502: DNA polymerase I [K02335; EC 2.7.7.7]
  Sinme_1625: single-stranded-DNA-specific exonuclease RecJ [K07462; EC 3.1.-.-]
  Sinme_2144: DNA ligase [K01972; EC 6.5.1.2]

Name of this pathway: Base excision repair - Sinorhizobium meliloti AK83
KEGG pathway smk03410
Class: Genetic Information Processing > Replication and repair

Base excision repair (BER) is the predominant DNA damage repair pathway for the processing of small base lesions, derived from oxidation and alkylation damages. BER is normally defined as DNA repair initiated by lesion-specific DNA glycosylases and completed by either of the two sub-pathways: short-patch BER where only one nucleotide is replaced and long-patch BER where 2-13 nucleotides are replaced. Each sub-pathway of BER relies on the formation of protein complexes that assemble at the site of the DNA lesion and facilitate repair in a coordinated fashion. This process of complex formation appears to provide an increase in specificity and efficiency to the BER pathway, thereby facilitating the maintenance of genome integrity by preventing the accumulation of highly toxic repair intermediates.
